One subsystem of Ruminococcus gnavus ATCC 29149 (medlocklab/iterative_pfba), a genome-scale metabolic model of Mediterraneibacter gnavus ATCC 29149: 3 reactions and 3 genes.
The model file names no subsystems; reactions are grouped by the subsystem or pathway that their identifiers have in BiGG, VMH, KEGG or MetaCyc, so a group may be only a fragment of its pathway.

1. rxn03921, EC 1.2.1.-
   H2O + NAD + 1-Hydroxy-2-naphthaldehyde <-> NADH + 2 H+ + 1-Hydroxy-2-naphthoate  (cytosol)
   Genes: 411470__SBML_DOT)SBML_DOT__peg_._1209

2. rxn07609, EC 3.7.1.-
   H2O + 2-Hydroxy-6-oxo-6-(2-carboxyphenyl)-hexa-2,4-dienoate <-> H+ + Oxopent-4-enoate + Phthalate  (cytosol)
   Genes: 411470__SBML_DOT)SBML_DOT__peg_._1193

3. 2-formylbenzoate:NAD+ oxidoreductase, EC 1.2.1.78
   H2O + NAD + o-Formylbenzoic acid <-> NADH + 2 H+ + Phthalate  (cytosol)
   Genes: 411470__SBML_DOT)SBML_DOT__peg_._1209

Genes: 411470__SBML_DOT, SBML_DOT__peg_._1209, SBML_DOT__peg_._1193

Subsystem: Polycyclic aromatic hydrocarbon degradation